filtered-Reactions.tbl (DriesClose/Validation-PaRMMoSaHN): propanoyl-CoA degradation II
Organism: an organism or community that the file does not name
5 reactions and 1 gene.

1. acyl-CoA oxidase (octadecanoyl-CoA), peroxisomal, EC 1.3.3.6
   H+ + O2 + strcoa → H2O2 + (2E)-Octadecenoyl-CoA  (cytosol)
   Genes: HFBJIN_02665

2. acyl-CoA oxidase (hexadecanoyl-CoA), peroxisomal, EC 1.3.3.6
   O2 + Palmitoyl-CoA → H2O2 + (2E)-Hexadecenoyl-CoA  (cytosol)
   Genes: HFBJIN_02665

3. acyl-CoA oxidase, EC 1.3.3.6
   O2 + Myristoyl-CoA → H2O2 + (2E)-Tetradecenoyl-CoA  (cytosol)
   Genes: HFBJIN_02665

4. acyl-CoA oxidase (dodecanoyl-CoA), peroxisomal, EC 1.3.3.6
   O2 + Lauroyl-CoA → H2O2 + (2E)-Dodecenoyl-CoA  (cytosol)
   Genes: HFBJIN_02665

5. acyl-CoA oxidase (decanoyl-CoA), peroxisomal, EC 1.3.3.6
   O2 + Decanoyl-CoA → H2O2 + (2E)-Decenoyl-CoA  (cytosol)
   Genes: HFBJIN_02665